One subsystem of 1806053.29 (emmamglass/PATHGENN), a genome-scale metabolic model of Corynebacterium diphtheriae bv. mitis: 13 reactions and 11 genes.
The model file names no subsystems; reactions are grouped by the subsystem or pathway that their identifiers have in BiGG, VMH, KEGG or MetaCyc, so a group may be only a fragment of its pathway.
The model names genes by KEGG entries, such as cdi:DIP1098. These are probably homologs, not this organism's own genes.

- 2 Pyruvate + H+ => CO2 + ALCTT in the cytosol. Acetolactate Synthase (EC 2.2.1.6), encoded by cdi:DIP1098 or cdi:DIP1099.
- NADPH + H+ + ALCTT <=> NADP + 2,3-Dihydroxy-isovalerate in the cytosol. 2,3-Dihydroxy-3-Methylbutanoate:Nadp+ Oxidoreductase (Isomerizing) (EC 1.1.1.86), encoded by cdh:CDB402_0977.
- 2,3-Dihydroxy-isovalerate => H2O + 3-Methyl-2-oxobutanoate in the cytosol. 2,3-Dihydroxy-3-methylbutanoate hydro-lyase (EC 4.2.1.9), encoded by cdi:DIP1096.
- H2O + 3-Methyl-2-oxobutanoate + 5-10-Methylenetetrahydrofolate <=> 2-Dehydropantoate + Tetrahydrofolate in the cytosol. 3-CH3-2-OXOBUTANOATE-OH-CH3-XFER-RXN (EC 2.1.2.11), encoded by cdi:DIP2358.
- NADP + Pantoate <=> NADPH + H+ + 2-Dehydropantoate in the cytosol. (R)-Pantoate:NADP+ 2-oxidoreductase (EC 1.1.1.169), encoded by cde:CDHC02_0855.
- Pantetheine + ATP <=> Phosphopantetheine + ADP + H+ in the cytosol. ATP:pantothenate 4'-phosphotransferase (EC 2.7.1.33, 2.7.1.34), encoded by cdi:DIP0931.
- ATP + Phosphopantetheine => PPi + Dephospho-CoA in the cytosol. Pantetheine-Phosphate Adenylyltransferase (EC 2.7.7.3), encoded by cdi:DIP1139.
- Dephospho-CoA + ATP => ADP + CoA + H+ in the cytosol. Dephospho-Coa Kinase (EC 2.7.1.24), encoded by cdp:CD241_1083.
- PAN + ATP <=> 4-phosphopantothenate + ADP + H+ in the cytosol. ATP:pantothenate 4'-phosphotransferase (EC 2.7.1.33), encoded by cdi:DIP0931.
- 4-phosphopantothenate + CTP + L-Cysteine => PPi + CMP + 2 H+ + (R)-4'-Phosphopantothenoyl-L-cysteine in the cytosol. (R)-4'-Phosphopantothenate:L-Cysteine Ligase (EC 6.3.2.5), encoded by cdh:CDB402_1230.
- N-Pantothenoylcysteine + ATP <=> (R)-4'-Phosphopantothenoyl-L-cysteine + ADP + H+ in the cytosol. ATP:pantothenate 4'-phosphotransferase (EC 2.7.1.33), encoded by cdi:DIP0931.
- (R)-4'-Phosphopantothenoyl-L-cysteine + H+ => CO2 + Phosphopantetheine in the cytosol. N-[(R)-4'-Phosphopantothenoyl]-L-cysteine carboxy-lyase (EC 4.1.1.36), encoded by cdh:CDB402_1230.
- apo-ACP + CoA <=> Adenosine 3-5-bisphosphate + ACP in the cytosol. CoA:apo-[acyl-carrier-protein] pantetheinephosphotransferase (EC 2.7.8.-, 2.7.8.7), encoded by cdi:DIP1845.

Genes: cdi:DIP1098, cdi:DIP1099, cdi:DIP0931, cdp:CD241_1083, cdi:DIP2358, cdi:DIP1845, cdi:DIP1139, cdi:DIP1096, cde:CDHC02_0855, cdh:CDB402_1230, cdh:CDB402_0977

Subsystem: Pantothenate and CoA biosynthesis